ethanol degradation II in an organism or community that the file does not name
Subsystem of CA (cumbof/muODE), a genome-scale metabolic model of an organism or community that the file does not name. It holds 46 reactions and 5 genes.

1. 2,5-dioxopentanoate:NADP+ 5-oxidoreductase (rxn00196_c0), EC 1.2.1.3
   H2O + NADP + 2,5-Dioxopentanoate <=> 2 H+ + NADPH + 2-Oxoglutarate  (cytosol)
   Genes: AAVN02000002_1_54 or AAVN02000011_1_64

2. Ethanol:NAD+ oxidoreductase (rxn00543_c0), EC 1.1.1.1
   NAD + Ethanol <=> H+ + NADH + Acetaldehyde  (cytosol)
   Genes: AAVN02000002_1_55 or AAVN02000005_1_105 or AAVN02000011_1_64

3. Acetaldehyde:NAD+ oxidoreductase (rxn00506_c0), EC 1.2.1.3
   H2O + NAD + Acetaldehyde => 2 H+ + NADH + Acetate  (cytosol)
   Genes: AAVN02000002_1_54 or AAVN02000011_1_64

4. Acetate:CoA ligase (AMP-forming) (rxn00175_c0), EC 6.2.1.1
   ATP + CoA + Acetate => PPi + H+ + AMP + Acetyl-CoA  (cytosol)

5. ATP:acetate adenylyltransferase (rxn00226_c0), EC 6.2.1.1
   ATP + Acetate => PPi + Acetyl adenylate  (cytosol)

6. acetyl adenylate:CoA acetyltransferase (rxn00176_c0), EC 6.2.1.1
   CoA + Acetyl adenylate => H+ + AMP + Acetyl-CoA  (cytosol)

7. aldehyde dehydrogenase, putative / antiquitin, putative (rxn31363_c0), EC 1.2.1.3
   H2O + NADP + Acetaldehyde => 2 H+ + NADPH + Acetate  (cytosol)
   Genes: AAVN02000002_1_54 or AAVN02000011_1_64

8. 3-aminopropanal:NAD+ oxidoreductase (rxn00653_c0), EC 1.2.1.3
   2 H+ + NADH + beta-Alanine <=> H2O + NAD + 3-Aminopropanal  (cytosol)
   Genes: AAVN02000002_1_54 or AAVN02000011_1_64

9. Glycerol:NAD+ oxidoreductase (rxn00763_c0), EC 1.1.1.1
   NAD + Glycerol <=> H+ + NADH + D-Glyceraldehyde  (cytosol)
   Genes: AAVN02000002_1_164 or AAVN02000002_1_55 or AAVN02000005_1_105 or AAVN02000011_1_64

10. D-Glyceraldehyde:NAD+ oxidoreductase (rxn01286_c0), EC 1.2.1.3
   H2O + NAD + D-Glyceraldehyde => 2 H+ + NADH + Glycerate  (cytosol)
   Genes: AAVN02000002_1_54 or AAVN02000011_1_64

11. 4-Aminobutyraldehyde:NAD+ oxidoreductase (rxn01459_c0), EC 1.2.1.3
   H2O + NADP + 4-Aminobutanal => 2 H+ + NADPH + GABA  (cytosol)
   Genes: AAVN02000002_1_54 or AAVN02000011_1_64

12. Retinol:NAD+ oxidoreductase (rxn01530_c0), EC 1.1.1.1
   NAD + Retinol <=> H+ + NADH + Retinal  (cytosol)
   Genes: AAVN02000002_1_55 or AAVN02000005_1_105 or AAVN02000011_1_64

13. (R)-Mevalonate:NAD+ oxidoreductase (rxn01608_c0), EC 1.1.1.1
   NADH + Mevaldate => NAD + Mevalonic acid  (cytosol)
   Genes: AAVN02000002_1_55 or AAVN02000005_1_105 or AAVN02000011_1_64

14. Propane-1,3-diol:NAD+ 1-oxidoreductase (rxn01710_c0), EC 1.1.1.1
   H+ + NADH + Propanal <=> NAD + Optal  (cytosol)
   Genes: AAVN02000002_1_55 or AAVN02000005_1_105 or AAVN02000011_1_64

15. 4-aminobutanal:NAD+ 1-oxidoreductase (rxn01851_c0), EC 1.2.1.3
   H2O + NAD + 4-Aminobutanal => 2 H+ + NADH + GABA  (cytosol)
   Genes: AAVN02000002_1_54 or AAVN02000011_1_64

16. Phenylethylalcohol:NAD+ oxidoreductase (rxn01902_c0), EC 1.1.1.1
   NAD + 2-phenylethanol <=> H+ + NADH + alpha-Tolualdehyde  (cytosol)
   Genes: AAVN02000002_1_55 or AAVN02000005_1_105 or AAVN02000011_1_64

17. Indole-3-acetaldehyde:NAD+ oxidoreductase (rxn01937_c0), EC 1.2.1.3
   H2O + NAD + Indoleacetaldehyde <=> 2 H+ + NADH + Indoleacetate  (cytosol)
   Genes: AAVN02000002_1_54 or AAVN02000011_1_64

18. 2-Propyn-1-al:NAD+ oxidoreductase (rxn02106_c0), EC 1.2.1.3
   H2O + NAD + 2-Propyn-1-al <=> 2 H+ + NADH + Propynoate  (cytosol)
   Genes: AAVN02000002_1_54 or AAVN02000011_1_64

19. D-Glucuronolactone:NAD+ oxidoreductase (rxn02122_c0), EC 1.2.1.3
   2 H2O + NAD + Glucurone => 3 H+ + NADH + D-Glucarate  (cytosol)
   Genes: AAVN02000002_1_54 or AAVN02000011_1_64

20. 4-Trimethylammoniobutanal:NAD+ 1-oxidoreductase (rxn02350_c0), EC 1.2.1.3
   H2O + NAD + 4-Trimethylammoniobutanal <=> 2 H+ + NADH + gamma-butyrobetaine  (cytosol)
   Genes: AAVN02000002_1_54 or AAVN02000011_1_64

21. 3,4-Dihydroxyphenylacetaldehyde:NAD+ oxidoreductase (rxn02364_c0), EC 1.2.1.3
   H2O + NAD + Protocatechuatealdehyde <=> 2 H+ + NADH + Homoprotocatechuate  (cytosol)
   Genes: AAVN02000002_1_54 or AAVN02000011_1_64

22. (S)-Methylmalonate semialdehyde:NAD+ oxidoreductase (rxn02729_c0), EC 1.2.1.3
   H2O + NAD + 3-Oxo-2-methylpropanoate <=> 2 H+ + NADH + Methylmalonate  (cytosol)
   Genes: AAVN02000002_1_54 or AAVN02000011_1_64

23. Imidazole acetaldehyde:NAD+ oxidoreductase (rxn02853_c0), EC 1.2.1.3
   H2O + NAD + Imidazole acetaldehyde <=> 2 H+ + NADH + 4-Imidazoleacetate  (cytosol)
   Genes: AAVN02000002_1_54 or AAVN02000011_1_64

24. 4-Hydroxyphenylethanol:NAD+ oxidoreductase (rxn02996_c0), EC 1.1.1.1
   NAD + Tyrosol <=> H+ + NADH + 4-Hydroxyphenylacetaldehyde  (cytosol)
   Genes: AAVN02000002_1_55 or AAVN02000005_1_105 or AAVN02000011_1_64

25. rxn03282 (rxn03282_c0), EC 1.1.1.1
   NAD + 5beta-Cholestane-3alpha,7alpha,26-triol <=> H+ + NADH + 3alpha,7alpha-Dihydroxy-5beta-cholestan-26-al  (cytosol)
   Genes: AAVN02000002_1_55 or AAVN02000005_1_105 or AAVN02000011_1_64

26. 3alpha,7alpha-Dihydroxy-5beta-cholestan-26-al:NAD+ oxidoreductase (rxn03106_c0), EC 1.2.1.3
   H2O + NAD + 3alpha,7alpha-Dihydroxy-5beta-cholestan-26-al <=> 2 H+ + NADH + 3alpha,7alpha-Dihydroxy-5beta-cholestanate  (cytosol)
   Genes: AAVN02000002_1_54 or AAVN02000011_1_64

27. 3,4-Dihydroxyphenylethyleneglycol:NAD+ oxidoreductase (rxn03333_c0), EC 1.1.1.1
   NAD + 3,4-Dihydroxyphenylethyleneglycol <=> H+ + NADH + 3,4-Dihydroxymandelaldehyde  (cytosol)
   Genes: AAVN02000002_1_55 or AAVN02000005_1_105 or AAVN02000011_1_64

28. 3,4-Dihydroxymandelaldehyde:NAD+ oxidoreductase (rxn03335_c0), EC 1.2.1.3
   H2O + NAD + 3,4-Dihydroxymandelaldehyde <=> 2 H+ + NADH + Dihydroxymandelic acid  (cytosol)
   Genes: AAVN02000002_1_54 or AAVN02000011_1_64

29. 3-Methoxy-4-hydroxyphenylglycolaldehyde:NAD+ oxidoreductase (rxn03343_c0), EC 1.2.1.3
   H2O + NAD + 3-Methoxy-4-hydroxyphenylglycolaldehyde <=> 2 H+ + NADH + Vanillylmandelic acid  (cytosol)
   Genes: AAVN02000002_1_54 or AAVN02000011_1_64

30. 5-Hydroxyindoleacetaldehyde:NAD+ oxidoreductase (rxn03354_c0), EC 1.2.1.3
   H2O + NAD + 5-Hydroxyindoleacetaldehyde <=> 2 H+ + NADH + 5-Hydroxyindoleacetate  (cytosol)
   Genes: AAVN02000002_1_54 or AAVN02000011_1_64

31. N4-Acetylaminobutanal:NAD+ oxidoreductase (rxn03423_c0), EC 1.2.1.3
   H2O + NAD + N4-Acetylaminobutanal <=> 2 H+ + NADH + 4-Acetamidobutanoate  (cytosol)
   Genes: AAVN02000002_1_54 or AAVN02000011_1_64

32. Chloroacetaldehyde:NAD+ oxidoreductase (rxn03598_c0), EC 1.2.1.3
   H2O + NAD + 2-Chloroethanal <=> 2 H+ + NADH + Chloroacetic acid  (cytosol)
   Genes: AAVN02000011_1_64

33. 3-Methylbutanol:NAD(P) oxidoreductase (rxn03955_c0), EC 1.1.1.1
   NAD + Isoamyl alcohol <=> H+ + NADH + 3-Methylbutanal  (cytosol)
   Genes: AAVN02000002_1_55 or AAVN02000005_1_105 or AAVN02000011_1_64

34. Aldehyde:NAD+ oxidoreductase (rxn04234_c0), EC 1.2.1.3
   H2O + NAD + Perillaldehyde <=> 2 H+ + NADH + Perillic acid  (cytosol)
   Genes: AAVN02000002_1_54 or AAVN02000011_1_64

35. 1-hydroxymethylnaphthalene:NAD+ oxidoreductase (rxn04726_c0), EC 1.1.1.1
   NAD + 1-Naphthalenemethanol <=> H+ + NADH + 1-Naphthaldehyde  (cytosol)
   Genes: AAVN02000002_1_55 or AAVN02000005_1_105 or AAVN02000011_1_64

36. (2-naphthyl)methanol:NAD+ oxidoreductase (rxn04736_c0), EC 1.1.1.1
   NAD + (2-Naphthyl)methanol <=> H+ + NADH + 2-Naphthaldehyde  (cytosol)
   Genes: AAVN02000002_1_55 or AAVN02000005_1_105 or AAVN02000011_1_64

37. Trichloroethanol:NAD+ oxidoreductase (rxn04908_c0), EC 1.1.1.1
   H+ + NADH + Chloral hydrate => H2O + NAD + Trichloroethanol  (cytosol)
   Genes: AAVN02000002_1_55 or AAVN02000005_1_105 or AAVN02000011_1_64

38. 1-octanal dehydrogenase (NAD+) (rxn09975_c0), EC 1.2.1.3
   H2O + NAD + octanal <=> 2 H+ + NADH + octanoate  (cytosol)
   Genes: AAVN02000002_1_54 or AAVN02000011_1_64

39. fatty aldehyde dehydrogenase (rxn19124_c0), EC 1.2.1.3
   H2O + NAD + 1-Octanal <=> 2 H+ + NADH + octanoate  (cytosol)
   Genes: AAVN02000002_1_54 or AAVN02000011_1_64

40. alcophosphamide:NAD+ oxidoreductase (rxn11809_c0), EC 1.1.1.1
   H+ + NADH + Aldophosphamide <=> NAD + Alcophosphamide  (cytosol)
   Genes: AAVN02000002_1_55 or AAVN02000005_1_105 or AAVN02000011_1_64

41. 2-phenyl-1,3-propanediol monocarbamate:NAD+ oxidoreductase (rxn11834_c0), EC 1.1.1.1
   NAD + 2-Phenyl-1,3-propanediol monocarbamate <=> H+ + NADH + 3-Carbamoyl-2-phenylpropionaldehyde  (cytosol)
   Genes: AAVN02000002_1_55 or AAVN02000005_1_105 or AAVN02000011_1_64

42. 4-hydroxy-5-phenyltetrahydro-1,3-oxazin-2-one:NAD+ oxidoreductase (rxn11838_c0), EC 1.1.1.1
   NAD + 4-Hydroxy-5-phenyltetrahydro-1,3-oxazin-2-one <=> H+ + NADH + 5-Phenyl-1,3-oxazinane-2,4-dione  (cytosol)
   Genes: AAVN02000002_1_55 or AAVN02000005_1_105 or AAVN02000011_1_64

43. trans-3-Chloro-2-propene-1-ol:NAD+ oxidoreductase (rxn14054_c0), EC 1.1.1.1
   NAD + trans-3-Chloro-2-propene-1-ol <=> H+ + NADH + 3-Chloroallyl aldehyde  (cytosol)
   Genes: AAVN02000002_1_55 or AAVN02000005_1_105 or AAVN02000011_1_64

44. cis-3-Chloro-2-propene-1-ol:NAD+ oxidoreductase (rxn14089_c0), EC 1.1.1.1
   NAD + cis-3-Chloro-2-propene-1-ol <=> H+ + NADH + cis-3-Chloroallyl aldehyde  (cytosol)
   Genes: AAVN02000002_1_55 or AAVN02000005_1_105 or AAVN02000011_1_64

45. 3-Butyn-1-al:NAD+ oxidoreductase (rxn33160_c0), EC 1.2.1.3
   H2O + NAD + 3-Butyn-1-al <=> 2 H+ + NADH + 3-Butynoate  (cytosol)
   Genes: AAVN02000002_1_54 or AAVN02000011_1_64

46. ALDEHYDE DEHYDROGENASE (rxn38862_c0), EC 1.2.1.3
   H2O + NAD + 2-Oxopropanal => 2 H+ + Pyruvate + NADH  (cytosol)
   Genes: AAVN02000002_1_54 or AAVN02000011_1_64

Genes: AAVN02000002_1_54, AAVN02000011_1_64, AAVN02000002_1_55, AAVN02000005_1_105, AAVN02000002_1_164